AGORA2 Citrobacter freundii GTC 09479: Terpenoid backbone biosynthesis
Organism: Citrobacter freundii GTC 09479
19 reactions and 17 genes.

- Glyceraldehyde 3-phosphate + proton + Pyruvate -> Carbon dioxide + 1-deoxy-D-xylulose 5-phosphate in the cytosol. 1-deoxy-D-xylulose 5-phosphate synthase (EC 4.1.3.37), encoded by 1288347.3.4241.peg. MetaNetX MNXR55306.
- 1-deoxy-D-xylulose 5-phosphate + proton + Nicotinamide adenine dinucleotide phosphate - reduced <-> 2-C-methyl-D-erythritol 4-phosphate + Nicotinamide adenine dinucleotide phosphate in the cytosol. 1-deoxy-D-xylulose reductoisomerase, reversible (EC 1.1.1.267), encoded by H262_RS09675 or WP_003845810.1. MetaNetX MNXR1818.
- 2-C-methyl-D-erythritol 4-phosphate + CTP + proton -> 4-(cytidine 5-diphospho)-2-C-methyl-D-erythritol + Diphosphate in the cytosol. 2-C-methyl-D-erythritol 4-phosphate cytidylyltransferase (EC 2.7.7.60), encoded by H262_RS06430 or WP_003846552.1. MetaNetX MNXR69431.
- 4-(cytidine 5-diphospho)-2-C-methyl-D-erythritol + ATP -> 2-phospho-4-(cytidine 5-diphospho)-2-C-methyl-D-erythritol + ADP + proton in the cytosol. 4-(cytidine 5-diphospho)-2-C-methyl-D-erythritol kinase (EC 2.7.1.148), encoded by H262_RS19440. MetaNetX MNXR1102.
- 2-phospho-4-(cytidine 5-diphospho)-2-C-methyl-D-erythritol -> 2-C-methyl-D-erythritol 2,4-cyclodiphosphate + CMP in the cytosol. 2-C-methyl-D-erythritol 2,4-cyclodiphosphate synthase (EC 4.6.1.12), encoded by WP_003846553.1 or H262_RS06425. MetaNetX MNXR3474.
- 2-C-methyl-D-erythritol 2,4-cyclodiphosphate + Nicotinamide adenine dinucleotide - reduced -> 1-hydroxy-2-methyl-2-(E)-butenyl 4-diphosphate + Water + Nicotinamide adenine dinucleotide in the cytosol. 2C-methyl-D-erythritol 2,4 cyclodiphosphate dehydratase (EC 1.17.7.1), encoded by H262_RS04110. MetaNetX MNXR55700.
- 1-hydroxy-2-methyl-2-(E)-butenyl 4-diphosphate + proton + Nicotinamide adenine dinucleotide - reduced -> Dimethylallyl diphosphate + Water + Nicotinamide adenine dinucleotide in the cytosol. 1-hydroxy-2-methyl-2-(E)-butenyl 4-diphosphate reductase (dmpp) (EC 1.17.1.2), encoded by H262_RS10410 or WP_003845664.1. MetaNetX MNXR68731.
- Aspulvinone E + 2 Dimethylallyl diphosphate <-> Aspulvinone H + 2 Diphosphate in the cytosol. Dimethylallyl-diphosphate:aspulvinone-E dimethylallyltransferase, encoded by H262_RS15515.
- 1-hydroxy-2-methyl-2-(E)-butenyl 4-diphosphate + proton + Nicotinamide adenine dinucleotide phosphate - reduced <-> Dimethylallyl diphosphate + Water + Nicotinamide adenine dinucleotide phosphate in the cytosol. 4-hydroxy-3-methylbut-2-enyl diphosphate reductase (NADP), reversible (EC 1.17.1.2), encoded by WP_003845664.1 or H262_RS10410. MetaNetX MNXR71767.
- Dimethylallyl diphosphate + Leachianone G <-> Diphosphate + Sophoraflavanone G in the cytosol. dimethylallyl-diphosphate:leachianone-G 2-dimethylallyltransferase, encoded by H262_RS13755.
- Dimethylallyl diphosphate + Naringenin <-> Flavaprenin + Diphosphate in the cytosol. dimethylallyl-diphosphate:naringenin 8-dimethylallyltransferase, encoded by menA [WP_003028801.1] or H262_RS00840.
- 1-hydroxy-2-methyl-2-(E)-butenyl 4-diphosphate + proton + Nicotinamide adenine dinucleotide - reduced -> Water + Isopentenyl diphosphate + Nicotinamide adenine dinucleotide in the cytosol. 1-hydroxy-2-methyl-2-(E)-butenyl 4-diphosphate reductase (ipdp) (EC 1.17.1.2), encoded by WP_003845664.1 or H262_RS10410. MetaNetX MNXR55660.
- 2-trans,6-trans,10-trans-geranylgeranyl diphosphate(3-) + Isopentenyl diphosphate -> all-trans-Pentaprenyl diphosphate + Diphosphate in the cytosol. geranylgeranyltranstransferase (EC 2.5.1.81), encoded by H262_RS14660. MetaNetX MNXR71442.
- Isopentenyl diphosphate + all-trans-Pentaprenyl diphosphate -> all-trans-Hexaprenyl diphosphate + Diphosphate in the cytosol. trans-pentaprenyltranstransferase (EC 2.5.1.90), encoded by H262_RS14660. MetaNetX MNXR74519.
- all-trans-Hexaprenyl diphosphate + Isopentenyl diphosphate -> all-trans-Heptaprenyl diphosphate + Diphosphate in the cytosol. trans-hexaprenyltranstransferase (EC 2.5.1.30), encoded by H262_RS14660. MetaNetX MNXR69238.
- all-trans-Heptaprenyl diphosphate + Isopentenyl diphosphate -> all-trans-Octaprenyl diphosphate + Diphosphate in the cytosol. all-trans-Heptaprenyltransferase (EC 2.5.1.90), encoded by H262_RS14660. MetaNetX MNXR74518.
- 1-hydroxy-2-methyl-2-(E)-butenyl 4-diphosphate + proton + Nicotinamide adenine dinucleotide phosphate - reduced -> Water + Isopentenyl diphosphate + Nicotinamide adenine dinucleotide phosphate in the cytosol. isopentenyl-diphosphateNAD(P)+ oxidoreductase (EC 1.17.1.2), encoded by H262_RS10410 or WP_003845664.1. MetaNetX MNXR57060.
- Water + O2 + Prenyl-L-cysteine -> L-cysteine + Hydrogen peroxide + Prenal in the cytosol. S-prenyl-L-cysteine:oxygen oxidoreductase, encoded by msrA [WP_003025715.1].
- 4-hydroxybenzoate + all-trans-Nonaprenyl diphosphate; solanesyl diphosphate <-> Nonaprenyl-4-hydroxybenzoate + Diphosphate in the cytosol. solanesyl-diphosphate:4-hydroxybenzoate nonaprenyltransferase, encoded by H262_RS15515.

Genes: H262_RS19440, H262_RS15515, H262_RS10410, WP_003845664.1, H262_RS09675, WP_003845810.1, 1288347.3.4241.peg, H262_RS14660, H262_RS13755, H262_RS04110, WP_003846553.1, H262_RS06425, H262_RS06430, WP_003846552.1, menA, H262_RS00840, msrA